One subsystem of EMBL GEMs Catenibacterium mitsuokai DSM 15897, a genome-scale metabolic model of Catenibacterium mitsuokai DSM 15897: 11 reactions and 11 genes.
The model file names no subsystems; reactions are grouped by the subsystem or pathway that their identifiers have in BiGG, VMH, KEGG or MetaCyc, so a group may be only a fragment of its pathway.

reaction | equation | compartment | EC | gene rule | PMID
Glucose 6-phosphate dehydrogenase | D-Glucose 6-phosphate + NADP+ ⇌ 6-phospho-D-glucono-1,5-lactone + H+ + NADPH | cytosol | 1.1.1.49 | - | -
6-phosphogluconolactonase | 6-phospho-D-glucono-1,5-lactone + H2O → 6-Phospho-D-gluconate + H+ | cytosol | 3.1.1.31 | NQ499_RS12920 or NQ499_RS04115 | -
Phosphogluconate dehydrogenase | 6-Phospho-D-gluconate + NADP+ → CO2 + NADPH + D-Ribulose 5-phosphate | cytosol | 1.1.1.44 | WP_081455826.1 | -
Ribulose 5-phosphate 3-epimerase | D-Ribulose 5-phosphate ⇌ D-Xylulose 5-phosphate | cytosol | 5.1.3.1 | rpe | -
Transketolase | Alpha-D-Ribose 5-phosphate + D-Xylulose 5-phosphate ⇌ Glyceraldehyde 3-phosphate + Sedoheptulose 7-phosphate | cytosol | 2.2.1.1 | tkt | -
Transaldolase | Glyceraldehyde 3-phosphate + Sedoheptulose 7-phosphate ⇌ D-Erythrose 4-phosphate + D-Fructose 6-phosphate | cytosol | 2.2.1.2 | NQ499_RS08525 | -
Sedoheptulose 1,7-bisphosphate D-glyceraldehyde-3-phosphate-lyase | Sedoheptulose 1,7-bisphosphate ⇌ Dihydroxyacetone phosphate + D-Erythrose 4-phosphate | cytosol | 4.1.2.13 | - | -
Transketolase | D-Erythrose 4-phosphate + D-Xylulose 5-phosphate ⇌ D-Fructose 6-phosphate + Glyceraldehyde 3-phosphate | cytosol | 2.2.1.1 | tkt | -
Phosphofructokinase (s7p) | ATP + Sedoheptulose 7-phosphate → ADP + H+ + Sedoheptulose 1,7-bisphosphate | cytosol | 2.7.1.11 | pfkA or NQ499_RS03690 | -
Ribose-5-phosphate isomerase | Alpha-D-Ribose 5-phosphate ⇌ D-Ribulose 5-phosphate | cytosol | 5.3.1.6 | rpiA or rpiB | -
Glucose 6 phosphate isomerase | D-Glucose 6-phosphate ⇌ Beta D glucose 6 phosphate | cytosol | 5.3.1.9 | NQ499_RS03805 | -

Subsystem: Pentose phosphate pathway